Teichoic acid biosynthesis - Campylobacter jejuni subsp. jejuni 00-2544
KEGG pathway cjen00552
Organism: Campylobacter jejuni subsp. jejuni 00-2544 (Prokaryotes > Bacteria > Campylobacterota > Campylobacter)
Derived from the reference map by orthology, which does not show that the pathway is active here.
Class: Metabolism > Glycan biosynthesis and metabolism

[Reactions]
* di-trans,poly-cis-Undecaprenyl diphosphate => di-trans,poly-cis-Undecaprenyl phosphate. di-trans,poly-cis-Undecaprenyl diphosphate + H2O <=> di-trans,poly-cis-Undecaprenyl phosphate + Orthophosphate (R05627, EC 3.6.1.27). Catalysed by undecaprenyl-diphosphatase: N755_00247.
